One subsystem of Path2Models BMID000000140226, a genome-scale metabolic model of Streptococcus sanguinis (strain SK36): 6 reactions and 10 genes.
The model assigns no subsystems; reactions are grouped by the KEGG pathway of their KEGG reaction, so a group may be only a fragment of its pathway. Arrows are two-way because the pipeline did not curate directions.

1. L-tyrosine:2-oxoglutarate aminotransferase, EC 2.6.1.1, 2.6.1.5, 2.6.1.57, 2.6.1.9
   2-oxoglutarate + L-tyrosine zwitterion <-> 3-(4-hydroxyphenyl)pyruvate + L-glutamate  (intracellular)
   Genes: SSA_1449

2. L-Tyrosine:oxygen oxidoreductase (deaminating), EC 1.4.3.2
   H(+) + H2O + dioxygen + L-tyrosine zwitterion <-> H(+) + NH4(+) + 3-(4-hydroxyphenyl)pyruvate + hydrogen peroxide  (intracellular)
   Genes: SSA_1449

3. L-tyrosine:pyruvate aminotransferase, EC 2.6.1.58
   pyruvate + L-tyrosine zwitterion <-> 3-(4-hydroxyphenyl)pyruvate + L-alanine zwitterion  (intracellular)
   Genes: SSA_1449

4. R03943, EC 2.1.1.-
   H(+) + S-adenosyl-L-homocysteine + Hordenine <-> S-adenosyl-L-methionine + N-methyltyraminium  (intracellular)
   Genes: SSA_0940 or SSA_1829

5. 3,4-dihydroxyphenylethyleneglycol:NAD+ oxidoreductase, EC 1.1.1.1
   3,4-dihydroxyphenylethyleneglycol + NAD(+) <-> H(+) + NADH(2-) + 3,4-dihydroxymandelaldehyde  (intracellular)
   Genes: SSA_0068 or SSA_0921 or SSA_1917 or MetaCyc_GHEN_85_MONOMER or MetaCyc_GHEN_586_MONOMER or MetaCyc_GHEN_916_MONOMER or MetaCyc_GHEN_1886_MONOMER

6. 4-Hydroxyphenylethanol:NAD+ oxidoreductase, EC 1.1.1.1, 1.1.1.90
   H(+) + NADH(2-) + (4-hydroxyphenyl)acetaldehyde <-> 2-(4-hydroxyphenyl)ethanol + NAD(+)  (intracellular)
   Genes: MetaCyc_GHEN_85_MONOMER or MetaCyc_GHEN_586_MONOMER or MetaCyc_GHEN_916_MONOMER or MetaCyc_GHEN_1886_MONOMER

Subsystem: Tyrosine metabolism